Sulfur cycle - Schistosoma mansoni
KEGG pathway smm01320
Organism: Schistosoma mansoni (Eukaryotes > Animals > other Protostomes > Flatworms)
Derived from the reference map by orthology, which does not show that the pathway is active here.
Class: Pathway map

## Reactions
- Sulfate => Adenylyl sulfate. ATP + Sulfate <=> Diphosphate + Adenylyl sulfate (R00529, EC 2.7.7.4). Catalysed by 3'-phosphoadenosine 5'-phosphosulfate synthase: Smp_154270.
- Adenylyl sulfate => 3'-Phosphoadenylyl sulfate. ATP + Adenylyl sulfate <=> ADP + 3'-Phosphoadenylyl sulfate (R00509, EC 2.7.1.25). Catalysed by 3'-phosphoadenosine 5'-phosphosulfate synthase: Smp_154270.
